# Cardiolipin Biosynthesis CL(10:0/a-13:0/i-14:0/25:0) (SMP0179460)

Organism: Homo sapiens
Category: Metabolic

## Description
Cardiolipin (CL) is an important component of the inner mitochondrial membrane where it constitutes about 20% of the total lipid composition. It is essential for the optimal function of numerous enzymes that are involved in mitochondrial energy metabolism (Wikipedia). Cardiolipin biosynthesis occurs mainly in the mitochondria, but there also exists an alternative synthesis route for CDP-diacylglycerol that takes place in the endoplasmic reticulum. This second route may supplement this pathway. All membrane-localized enzymes are coloured dark green in the image. First, dihydroxyacetone phosphate (or glycerone phosphate) from glycolysis is used by the cytosolic enzyme glycerol-3-phosphate dehydrogenase [NAD(+)] to synthesize sn-glycerol 3-phosphate. Second, the mitochondrial outer membrane enzyme glycerol-3-phosphate acyltransferase esterifies an acyl-group to the sn-1 position of sn-glycerol 3-phosphate to form 1-acyl-sn-glycerol 3-phosphate (lysophosphatidic acid or LPA). Third, the enzyme 1-acyl-sn-glycerol-3-phosphate acyltransferase converts LPA into phosphatidic acid (PA or 1,2-diacyl-sn-glycerol 3-phosphate) by esterifying an acyl-group to the sn-2 position of the glycerol backbone. PA is then transferred to the inner mitochondrial membrane to continue cardiolipin synthesis. Fourth, magnesium-dependent phosphatidate cytidylyltransferase catalyzes the conversion of PA into CDP-diacylglycerol. Fifth, CDP-diacylglycerol--glycerol-3-phosphate 3-phosphatidyltransferase synthesizes phosphatidylglycerophosphate (PGP). Sixth, phosphatidylglycerophosphatase and protein-tyrosine phosphatase dephosphorylates PGP to form phosphatidylglycerol (PG). Last, cardiolipin synthase catalyzes the synthesis of cardiolipin by transferring a phosphatidyl group from a second CDP-diacylglycerol to PG. It requires a divalent metal cation cofactor.

## References
PMID 16678169, PMID 21173190, PMID 22409430, PMID 18238778, PMID 16460752, PMID 24549054, PMID 7772607, PMID 14702039, PMID 17974005